AGORA2 Salmonella enterica subsp enterica serovar Schwarzengrund str CVM19633: Exchange/demand reaction
Organism: Salmonella enterica subsp enterica serovar Schwarzengrund str CVM19633
542 reactions and 84 genes.

1. Demand for ATP, Cytosolic
   ATP + H2O -> ADP + H+ + phosphate  (cytosol)
   MetaNetX MNXR892

2. DNA replication
   -> DNA replication  (cytosol)
   Genes: SESB_RS04030 and (WP_000059093.1 or SESB_RS04035) and (WP_000072047.1 or SESB_RS04020) and (WP_000123960.1 or SESB_RS10430) and unknown gene and SESB_RS19840 and unknown gene and SESB_RS13760 and SESB_RS15545 and unknown gene and (SESB_RS13940 or WP_000513597.1) and SESB_RS19040 and unknown genes and SESB_RS09060 and (WP_001281215.1 or SESB_RS11815) and SESB_RS15575 and SESB_RS02045 and unknown gene and (SESB_RS08405 or WP_001530407.1 or WP_000178515.1 or WP_000918865.1 or SESB_RS14575) and SESB_RS13220 and unknown gene and SESB_RS16800

3. Protein biosynthesis
   -> Protein biosynthesis  (cytosol)
   Genes: SESB_RS07660 and unknown gene and SESB_RS17350 and SESB_RS03460 and SESB_RS21790 and unknown gene and (SESB_RS13145 or SESB_RS13765) and unknown genes and SESB_RS03110 and SESB_RS03465 and unknown genes and SESB_RS00310 and SESB_RS09070 and unknown genes and SESB_RS19570 and unknown gene and SESB_RS03105 and unknown genes and SESB_RS10065 and SESB_RS19410 and SESB_RS22715 and SESB_RS14900 and unknown gene and SESB_RS02150 and SESB_RS11080 and SESB_RS21335 and unknown genes and SESB_RS21350 and unknown gene and SESB_RS21780 and unknown gene and SESB_RS01120 and unknown gene and (SESB_RS23220 or SESB_RS06680) and SESB_RS15205 and SESB_RS11775 and SESB_RS15000 and unknown gene and SESB_RS12530 and (SESB_RS02310 or SESB_RS00460) and unknown genes and SESB_RS17310 and unknown gene and SESB_RS02070 and unknown gene and SESB_RS15005 and unknown gene and (WP_001285165.1 or SESB_RS22750) and unknown gene and SESB_RS16135 and unknown gene and SESB_RS01105 and SESB_RS13150 and unknown gene and SESB_RS23160 and unknown gene and SESB_RS04040 and unknown gene and SESB_RS23075 and SESB_RS05625 and SESB_RS04215 and unknown gene and SESB_RS21785 and SESB_RS21795 and unknown gene and SESB_RS02145 and unknown genes and SESB_RS22405

4. RNA transcription
   -> RNA transcription  (cytosol)
   Genes: SESB_RS22950 and (SESB_RS04045 or WP_001530050.1) and (SESB_RS14580 or WP_001120159.1) and SESB_RS15700 and (SESB_RS14920 or WP_001031039.1) and SESB_RS21930 and unknown gene and SESB_RS21340 and SESB_RS12345 and unknown genes and SESB_RS16425 and unknown gene

Boundary reactions, cytosol, leaves the system: 4-Hydroxy-benzyl alcohol; 5-deoxyribose; 5-Methylthio-D-ribose; S-Adenosyl-4-methylthio-2-oxobutanoate; Hydroquinone; Sodium; Biotin; 5-Deoxyadenosine; [ThiS protein].

Boundary reactions, cytosol, both ways: 4,5-dihydroxy-2,3-pentanedione; Produced biomass; 5,6-Dimethylbenzimidazole; Sulfur; Thiocarboxy-[ThiS protein].

Boundary reactions, extracellular space, both ways: (S)-propane-1,2-diol; 1,5-Diaminopentane; 1-hydroxy S-ibuprofen; 1-hydroxy S-ibuprofen-glucuronide; 1-OH-midazolam-glucuronide; 1-OH-midazolam; 2-Dehydro-3-deoxy-D-gluconate; 2-Demethylmenaquinone 8; 2-hydroxy-atorvastatin-acid / ortho-hydroxy-atorvastatin acid; 2-hydroxy-atorvastatin-acyl-glucuronide; 2-hydroxy-atorvastatin-lactone / ortho-hydroxy-atorvastatin lactone; 2-hydroxy-atorvastatin-lactone-glucuronide; 2-hydroxy-S-ibuprofen; 2-hydroxy S-ibuprofen-glucuronide; 2-Hydroxycarbamazepine; 2-Hydroxy Carbamazepine Glucuronide; 2-Hydroxymetronidazole; 2-Hydroxymetronidazole Glucuronide; (3,4-dihydroxyphenyl)acetate; L-dopa; 3-hydroxy S-ibuprofen; 3-hydroxy S-ibuprofen-glucuronide; 3-Hydroxyphenylacetate; 3-methoxy-acetaminophen; 3-Hydroxycarbamazepine; 3-Hydroxy Carbamazepine Glucuronide; 3-Hydroxydesloratadine; 3-Hydroxydesloratadine Glucuronide; 3-Hydroxy N-Desethylamiodarone (3-Hydroxy_MDEA) (M8); 3-Hydroxy N-Desethylamiodarone Glucuronide (3-Hydroxy_MDEA_Glc) (M15); 3-Hydroxymorphinan; 3-Hydroxymorphinan O-Glucuronide; 4-Aminobutanoate; 4-Dehydroxytempol; 4-Dehydroxytempol 1-O-Glucuronide; 4-OH-midazolam-glucuronide; 4-Hydroxydiclofenac; 4-Hydroxydiclofenac Glucuronide; 4-Hydroxybenzyl Ketoprofen; 4-Hydroxybenzyl Ketoprofen Glucuronide; 4-Hydroxy Levamisole (M1); 4-Hydroxy Levamisole Glucuronide; 4-Hydroxymethamphetamine; 4-Hydroxymethamphetamine Glucuronide; 4-Hydroxypropanolol; 4-Hydroxypropranolol Glucuronide; 4-Hydroxytriazolam; 4-Hydroxy Triazolam Glucuronide; 4-Hydroxyvoriconazole; 4-Hydroxyvoriconazole Glucuronide; 4-OH-midazolam; 5-Aminosalicylic Acid (Mesalamine); 5-Fluorouracil; 5-Methylthioadenosine; 5-Hydroxy-Sulfapyridine; 5-Hydroxy-Sulfapyridine-O-Glucuronide; 5-hydroxy-fluvastatin; 5-hydroxy-fluvastatin-glucuronide; 6-beta-OH-gliclazide; 6-beta-OH-gliclazide-glucuronide; 6-hydroxy-fluvastatin; 6-hydroxy-fluvastatin-glucuronide; 7-beta-OH-gliclazide; 7-beta-OH-gliclazide-glucuronide; 7-hydroxy-Efavirenz; 7-hydroxy-Efavirenz Glucuronide; 8,14-Dihydroxyefavirenz; 8,14-Dihydroxyefavirenz Glucuronide; 8-hydroxy-Efavirenz; 8-hydroxy-Efavirenz Glucuronide; chenodeoxycholate; N-Hydroxylated Phenacetin; N-Hydroxylated Phenacetin Glucuronide; R-6-Hydroxywarfarin; R-6-Hydroxywarfarin Glucuronate; R-7-Hydroxywarfarin; R-7-Hydroxy Warfarin Glucuronate; R-8-Hydroxywarfarin; R-8-Hydroxywarfarin Glucuronate; S-4-Hydroxywarfarin; S-4-Hydroxywarfarin Glucuronate; S-6-Hydroxywarfarin; S-6-Hydroxywarfarin Glucuronate; Acetate; N-Acetyl-5-Aminosalicylic Acid; Acetyl 4-Aminobenzoylglycine; Acetyl 4-Aminobenzoylglycine Glucuronide; Acetaldehyde; N-acetyl-D-glucosamine; N-Acetylisoniazid; acetaminophen/ paracetamol; Acetaminophen Glucuronide; Acetaminophen glucuronide; N-acetylneuraminate; Adenosine; Adenosylcobalamin; 2-Oxoglutarate; D-alanine; L-alanine; L-alanyl-L-aspartate; L-alanyl-L-glutamine; L-alanyl-L-glutamate; L-alanylglycine; L-alanyl-L-histidine; L-alanyl-L-leucine; L-alanyl-L-threonine; 4-Hydroxyalprazolam; 4-Hydroxyalprazolam Glucuronide; Alpha-Hydroxyalprazolam; Alpha-Hydroxyalprazolam Glucuronide; Desmethylalfentanil (AM14); Desmethylalfentanil Glucuronide (AM14 Glucuronide); AM1c (cyclosporine); AM1c-glucuronide (cyclosporine); N-(4-Hydroxyphenyl)Propanamide (AM5); N-(4-Hydroxyphenyl)Propanamide Glucuronide (AM5 Glucuronide); Desmethylnoralfentanil (AM6); Desmethylnoralfentanil Glucuronide (AM6 Glucuronide); Amiodarone; Carboxylamiodarone (M12); Carboxylamiodarone Glucuronide (M19); Amiodarone Glucuronide (M16); 4-Aminobenzoylglycine; 4-Aminobenzoylglycine Glucuronide; Oxidation Product Of M3 M6; Amantadine M6 Glucuronide; L-arabinose; Arabinotriose; Arbutin; L-arginine; arsenite; arsenate; L-aspartate; atorvastatin-acid; atorvastatin-acyl-glucuronide / G2; atorvastatin-ether-glucuronide -G1; atorvastatin-lactone; atorvastatin-lactone-ether-glucuronide / G3; (R)-3-hydroxybutyrate; (Bis-(P-Hydroxyphenyl)-Pyridyl-2-Methane; Bis-(P-Hydroxy-Phenyl)-Pyridyl-2-Methane Glucuronide; BILR 355; BILR M10; BILR M12; BILR M14; BILR M15; BILR M16; BILR M7; Bosentan; Bosentan Glucuronide.

Boundary reactions, extracellular space, both ways: benzoate; Benzoic Acid Glucuronide; Benzamide; calcium(2+); S-carboxy ibuprofen; S-carboxy ibuprofen glucuronide; Cob(I)alamin; Cob(II)alamin; Carbamazepine; Carbamazepine Glucuronide; Cadmium; CD6168; CD6168 Glucuronide; L-cysteinylglycine; Chloramphenicol; Chloramphenicol 3-Glucuronide; Cholate; Citrate; Chloride; Celecoxib; Carboxycelecoxib; Carboxycelecoxib Glucuronide; Celecoxib Glucuronide; Clopidogrel Carboxylic Acid; Clopidogrel Acyl-Beta-D-Glucuronide; Carbon dioxide; Co2+; L-Carnitine; cerivastatin-M1; cerivastatin-M23; cytosine; crotonobetaine; Cu2+; cerivastatin-M1-glucuronide; cerivastatin-M23-glucuronide; L-cysteine; Cytidine; Deaminated Amiodarone (M5); Deaminated Amiodarone Glucuronide (M14); 2-deoxyadenosine; Diclofenac; Diclofenac Acyl Glucuronide; deoxycholic acid; Deoxycytidine; Di-N-Desethylamiodarone (DDEA); Di-N-Desethylamiodarone Glucuronide Conjugate (DDEA_Glc); Desmethylastemizole; Desmethylastemozole Glucuronide; Gemcitabine; 2,2-Difluorodeoxyuridine; glycochenodeoxycholate; Deoxyguanosine; Digoxin; Digoxin 16-Glucuronide; Deoxyinosine; Deleobuvir; Deleobuvir Glucuronide; Dimethyl sulfide; Dimethyl sulfoxide; 5-O-Desmethyl Donepezil; 6-O-Desmethyldonepezil; Donepezil Metabolite M11; Donepezil Metabolite M12; Donepezil Metabolite M13; Donepezil Metabolite M14; Donepezil Metabolite M9; Etravarine Dihydroxylated (M4, M5, M6); Etravarine Dihydroxylated Glucuronide; Dihydroxyvoriconazole; Dihydroxyvoriconazole Glucuronide; Dopamine; 2-deoxy-D-ribose; Deoxyuridine; Dextrorphan; Dextrorphan O-Glucuronide; Efavirenz; Efavirenz Glucuronide; Eltrombopag; Eltrombopag Glucuronide (M2); Eltrombopag M3 (Glucuronide Conjugate); Eltrombopag M4 (Glucuronide Conjugate); Estradiol c; 17beta-estradiol 3-glucosiduronic acid; Estriol c; 16-Glucuronide-estriol; Estrone cytosol; estrone 3-glucosiduronic acid; Ethanolamine; Ethanol; Ezetimibe; Ezetimibe Glucuronide; 5-Fluorocytosine; Fe2+; Fe3+; Ferrichrome; Formate; D-Fructose; L-Fucose 1-phosphate; L-fucose; Fumarate; fluvastatin; fluvstatin-glucuronide; des-isopropyl-dihydro-fluvastatin-tetranor; des-isopropyl-dihydro-fluvastatin-tetranor-glucuronide; D-Glucose 6-phosphate; D-Galactose; D-Galactarate; galactitol; D-Galacturonate; D-Glucosamine; gamma-butyrobetaine; glycolaldehyde; glycocholate; glucuronide-conjugate of 3-methoxy-acetaminophen; D-glucose; D-gluconate; D-glucarate(2-); D-glucuronate; L-glutamine; Galantamine; Galantamine Glucuronide; L-glutamate; Glycine; Glycyl-L-asparagine; Glycyl-L-aspartate; glycine betaine; Glycerol; Glycerol 3-phosphate; Gly-Cys; Glycyl-L-glutamine; Glycyl-L-glutamate; Glycylleucine; Glycyl-L-methionine; Glycylphenylalanine; Glycylproline; Glycyl-L-tyrosine; Gemfibrozil; Gemfibrozil 1-O-Beta-Glucuronide; Gemfibrozil M1 (4-Ring Hydroxylated Metabolite); Gemfibrozil M2 (Benzyl Alcohol Metabolite); Gemfibrozil M3 (Benzoic Acid Metabolite); M3 Glucuronide; M2 Glucuronide; M1 Glucuronide; Guanosine; glucuronide-thiomethyl-acetaminophen conjugate; proton; Water; Hydrogen sulfide; Hexadecanoate (n-C16:0).

Boundary reactions, extracellular space, both ways: Hg2+; L-histidine; Hesperetin; Hesperetin 3,7-Diglucuronide; Hesperetin 3-O-Glucuronide (Aglycone Of Hesperidin); Hesperetin 3-O-Sulfate; Hesperetin 3-O-Glucuronide 7-Sulfate; Hesperetin 7-O-Glucuronide (Aglycone Of Hesperidin); Hesperetin 7-O-Sulfate; Hesperetin 7-O-Glucuronide 3-Sulfate; Hypoxanthine; ibuprofen-S; ibuprofen acyl glucuronide; L-Idonate; L-isoleucine; Indomethacin; Indomethacin Glucuronide; Inosine; Indinavir; Indanyl Glucuronide M1; Isoniazid; Isosorbide 5-Mononitrate; Isosorbide 5-Mononitrate 2-Beta-D-Glucuronide; potassium; Ketoprofen (2-(3-Benzoylphenyl)Propionic Acid); Ketoprofen Glucuronide; D-lactate; L-lactate; L-leucine; Losartan-E3174/ losartan-M6; Losartan; Losartan-N1-glucuronide; Losartan-M4 (glucuronide derivative); Losartan-N2-glucuronide / Losartan-M7; L-lysine; L-malate; Maltose; Maltohexaose; maltotriose; D-Mannose; D-Mannose 6-phosphate; mannotriose (beta-1,4); Midazolam; Midazolam Glucuronide; Midazolam-Glucuronide; Melibiose; methanol; D-Methionine; L-methionine; L-methionyl-L-alanine; L-methionine-R-sulfoxide; L-Methionine Sulfoxide; magnesium; Misonidazole; Misonidazole Glucuronide; Mn2+; D-Mannitol; Menaquinone 8; Morphine; Morphine 3-Glucuronide; Morphine 6-Glucuronide; Metronidazole; Metronidazole Beta-D-Glucuronide; Sodium; Ammonium; nickel; NMN; Nitrite; Nitrate; Nisoldipine (M5); Nisoldipine (M5) Glucuronide; Norverapamil; Norverapamil Glucuronide; O2; Oxaloacetate; octadecanoate (n-C18:0); O-Desmethylepigalantamine; O-Desmethylepigalantamine Glucuronide; O-Desmethylgalantamine; O-Desmethylgalantamine Glucuronide; Etravarine Monohydroxylated (M1, M2, M3); Etravarine Monohydroxylated Glucuronide (M7); P-Hydroxyphenobarbital; Phenobarbital O-Glucuronide; Ornithine; oxalate(2-); Lead; p-Cresol; L-phenylalanine; Protoheme; p-hydroxyphenylpropionic acid; 3-(3-Hydroxyphenyl)Propionate Glucuronide; Phenacetin Glucuronide; hydrogenphosphate; Pimelate; (R)-Pantothenate; Propionate; Diphosphate; Phenylpropanoate; L-proline; Probenecid; Probenecid Acyl Beta-D-Glucuronide; Prontosil; Prontosil Glucuronide; Propranolol; Propranolol Glucuronide; Paroxetine Mi; Paroxetine Mii; Paroxetine Mii Glucuronide; Paroxetine Mi Glucuronide; Putrescine; pitavastatin; pitavastatin-glucuronide; pravastatin; pravastatin glucuronide; Pyruvate; R406; Lactam N-Glucuronide Of R406; R529; Glucuronide R529; Regorafenib; regorafenib-N-ß-glucuronide; Repaglinide; Repaglinide Acyl-Beta-D-Glucuronide; D-ribose; L-Rhamnose; SKF 104557 (N-Despropyl Ropinirole); SKF 104557 Carbamyl Glucuronide; SKF 96990; SKF 96990 Glucuronide; Hydroxy Ropinirole; SKF 89124 Glucuronide; rosuvastatin; rosuvastatin-glucuronide; Salicin; Sb-611855 (Intermediate Of M3); Sb_Y (Intermediate Of M4); D-glucitol; SCH 488128; SCH 57871; SCH 57871 Glucuronide; selenate; selenite; D-serine; L-serine; Nw 1689 (N-Dealkylated Safinamide); Nw 1689 Acyl Glucuronide; Sulfathiazole; Sulfathiazole Glucuronide; simvastatin-acyl-glucuronide.

Boundary reactions, extracellular space, both ways: 2-Sulfamoylacetylphenol; 2-Sulfamoylacetylphenol Glucuronide; simvastatin dihydroxy acid form; SN-38; SN38 glucuronide; sulfate; Spermidine; Sulfinpyrazone; Sulfinpyrazone Glucuronide; Sulfinpyrazone Sulfone; Sulfinpyrazone Sulfone Glucuronide; Sitagliptin; Sitagliptin M3 (Ether Glucuronide Conjugate Of A Hydroxylated Derivative); Sitagliptin M4 (N-Carbomyl Glucuronide Conjugate); Succinate; Sucrose; N-(2-Methyl-3-Chlorophenyl)-Anthranilic Acid; Taurine; taurocholate; taurochenodeoxycholate; Taurodeoxycholic acid; Troglitazone; Troglitazone Glucuronide; Thiamin; L-threonine; thiomethyl-sulphoxide-conjugate-acetaminophen; Thymidine; Tolfenamic Acid; Tolfenamic Acid 1A; Tolfenamic Acid 1B; Tolfenamic Acid 1X; Tolfenamic Acid 2; Tolfenamic Acid 2A; Tolfenamic Acid 3; Tolfenamic Acid 4; N-(2-Hydroxymethyl-3-Chlorophenyl)-Anthranilic Acid; N-(2-Hydroxymethyl-3-Chloro-4-Hydroxyphenyl)-Anthranilic Acid; N-(2-Formyl-3-Chlorophenyl) Anthranilic Acid; N-(2-Methyl-3- Chloro-4-Hydroxyphenyl)-Anthranilic Acid; Tolfenamic Acid M4A; N-(2-Methyl-3-Chloro-5-Hydroxyphenyl)-Anthranilic Acid; Tolfenamic Acid M5A; Tolfenamic Acid M5B; N-(2-Carboxy-3-Chlorophenyl)-Anthranilic Acid; N-(2-Methyl-3-Chloro-4-Metoxyphenyl)-Anthranilic Acid; Telmisartan; Telmisartan Glucuronide; trimethylamine; thiomethyl-conjugate-acetaminophen; Trimethylamine N-oxide; Tolcapone; Tolcapone N-Acetyl Amino Metabolite; Tolcapone N-Acetyl Amino Glucuronide; Tolcapone Amine Derivative; Tolcapone Amine Glucuronide; Tolcapone 3-Beta-D-Glucuronide; Tempol 1-O-Glucuronide And 4-O-Glucoside; Tempol 4-O-Glucoside; Tempol 4-O-Glucuronide; Tempol Hydroxylamine; Trehalose; L-tryptophan; thiomethyl-sulphoxide-acetaminophen-glucuronide; thiosulfate(2-); tetradecanoate (n-C14:0); L-tyrosine; uracil; Urea; Uridine; L-valine; Xanthine; xanthosine; aldehydo-D-xylose; Zinc.